# Metabolic pathways - Paraburkholderia caribensis (part 1 of 11)
KEGG pathway bcai01100
Organism: Paraburkholderia caribensis (Prokaryotes > Bacteria > Betaproteobacteria > Paraburkholderia)
Derived from the reference map by orthology, which does not show that the pathway is active here.
Class: Pathway map

Fatty acid biosynthesis, elongation (module M00083, complete in this genome):
(1) Acetyl-[acyl-carrier protein] + Malonyl-[acyl-carrier protein] <=> Acetoacetyl-[acp]. Acetyl-[acyl-carrier protein] + Malonyl-[acyl-carrier protein] <=> Acetoacetyl-[acp] + CO2 + Acyl-carrier protein (R04355, EC 2.3.1.179, 2.3.1.41). Catalysed by 3-oxoacyl-[acyl-carrier-protein] synthase I: K788_0003335, K788_0003339; 3-oxoacyl-[acyl-carrier-protein] synthase II: K788_0003338, K788_0005547.
(2) Acetoacetyl-[acp] <=> (3R)-3-Hydroxybutanoyl-[acyl-carrier protein]. (3R)-3-Hydroxybutanoyl-[acyl-carrier protein] + NADP+ <=> Acetoacetyl-[acp] + NADPH + H+ (R04533, EC 1.1.1.100). Catalysed by 3-oxoacyl-[acyl-carrier protein] reductase: K788_0000479, K788_0000546, K788_00010750, K788_0001178, K788_0001845, K788_0002095, K788_0002121, K788_0002154, K788_0002439, K788_0002846, K788_0003337, K788_0003936, K788_0003980, K788_0003981, K788_0004326, K788_0005545, K788_0005936, K788_0006539, K788_0006658.
(3) (3R)-3-Hydroxybutanoyl-[acyl-carrier protein] <=> But-2-enoyl-[acyl-carrier protein]. (3R)-3-Hydroxybutanoyl-[acyl-carrier protein] <=> But-2-enoyl-[acyl-carrier protein] + H2O (R04428, EC 4.2.1.59). Catalysed by 3-hydroxyacyl-[acyl-carrier-protein] dehydratase: K788_0003788.
(4) But-2-enoyl-[acyl-carrier protein] <=> Butyryl-[acp]. Butyryl-[acp] + NAD+ <=> But-2-enoyl-[acyl-carrier protein] + NADH + H+ (R04429, EC 1.3.1.9). Catalysed by enoyl-[acyl-carrier protein] reductase I: K788_0003723, K788_0005180; enoyl-[acyl-carrier protein] reductase II: K788_0006080. Alternatively: Butyryl-[acp] + NADP+ <=> But-2-enoyl-[acyl-carrier protein] + NADPH + H+ (R04430, EC 1.3.1.10). Catalysed by enoyl-[acyl-carrier protein] reductase I: K788_0003723, K788_0005180.
(5) Butyryl-[acp] + Malonyl-[acyl-carrier protein] <=> 3-Oxohexanoyl-[acp]. Butyryl-[acp] + Malonyl-[acyl-carrier protein] <=> 3-Oxohexanoyl-[acp] + CO2 + Acyl-carrier protein (R04952, EC 2.3.1.179, 2.3.1.41). Catalysed by 3-oxoacyl-[acyl-carrier-protein] synthase I: K788_0003335, K788_0003339; 3-oxoacyl-[acyl-carrier-protein] synthase II: K788_0003338, K788_0005547.
(6) 3-Oxohexanoyl-[acp] <=> (3R)-3-Hydroxyhexanoyl-[acyl-carrier protein]. (3R)-3-Hydroxyhexanoyl-[acyl-carrier protein] + NADP+ <=> 3-Oxohexanoyl-[acp] + NADPH + H+ (R04953, EC 1.1.1.100). Catalysed by 3-oxoacyl-[acyl-carrier protein] reductase: K788_0000479, K788_0000546, K788_00010750, K788_0001178, K788_0001845, K788_0002095, K788_0002121, K788_0002154, K788_0002439, K788_0002846, K788_0003337, K788_0003936, K788_0003980, K788_0003981, K788_0004326, K788_0005545, K788_0005936, K788_0006539, K788_0006658.
(7) (3R)-3-Hydroxyhexanoyl-[acyl-carrier protein] <=> trans-Hex-2-enoyl-[acp]. (3R)-3-Hydroxyhexanoyl-[acyl-carrier protein] <=> trans-Hex-2-enoyl-[acp] + H2O (R04954, EC 4.2.1.59). Catalysed by 3-hydroxyacyl-[acyl-carrier-protein] dehydratase: K788_0003788.
(8) trans-Hex-2-enoyl-[acp] <=> Hexanoyl-[acp]. Hexanoyl-[acp] + NAD+ <=> trans-Hex-2-enoyl-[acp] + NADH + H+ (R04955, EC 1.3.1.9). Catalysed by enoyl-[acyl-carrier protein] reductase I: K788_0003723, K788_0005180; enoyl-[acyl-carrier protein] reductase II: K788_0006080. Alternatively: Hexanoyl-[acp] + NADP+ <=> trans-Hex-2-enoyl-[acp] + NADPH + H+ (R04956, EC 1.3.1.10). Catalysed by enoyl-[acyl-carrier protein] reductase I: K788_0003723, K788_0005180.
(9) Hexanoyl-[acp] + Malonyl-[acyl-carrier protein] <=> 3-Oxooctanoyl-[acp]. Hexanoyl-[acp] + Malonyl-[acyl-carrier protein] <=> 3-Oxooctanoyl-[acp] + CO2 + Acyl-carrier protein (R04957, EC 2.3.1.179, 2.3.1.41). Catalysed by 3-oxoacyl-[acyl-carrier-protein] synthase I: K788_0003335, K788_0003339; 3-oxoacyl-[acyl-carrier-protein] synthase II: K788_0003338, K788_0005547.
(10) 3-Oxooctanoyl-[acp] <=> (3R)-3-Hydroxyoctanoyl-[acyl-carrier protein]. (3R)-3-Hydroxyoctanoyl-[acyl-carrier protein] + NADP+ <=> 3-Oxooctanoyl-[acp] + NADPH + H+ (R04536, EC 1.1.1.100). Catalysed by 3-oxoacyl-[acyl-carrier protein] reductase: K788_0000479, K788_0000546, K788_00010750, K788_0001178, K788_0001845, K788_0002095, K788_0002121, K788_0002154, K788_0002439, K788_0002846, K788_0003337, K788_0003936, K788_0003980, K788_0003981, K788_0004326, K788_0005545, K788_0005936, K788_0006539, K788_0006658.
(11) (3R)-3-Hydroxyoctanoyl-[acyl-carrier protein] <=> trans-Oct-2-enoyl-[acp]. (3R)-3-Hydroxyoctanoyl-[acyl-carrier protein] <=> trans-Oct-2-enoyl-[acp] + H2O (R04537, EC 4.2.1.59). Catalysed by 3-hydroxyacyl-[acyl-carrier-protein] dehydratase: K788_0003788.
(12) trans-Oct-2-enoyl-[acp] <=> Octanoyl-[acp]. Octanoyl-[acp] + NAD+ <=> trans-Oct-2-enoyl-[acp] + NADH + H+ (R04958, EC 1.3.1.9). Catalysed by enoyl-[acyl-carrier protein] reductase I: K788_0003723, K788_0005180; enoyl-[acyl-carrier protein] reductase II: K788_0006080. Alternatively: Octanoyl-[acp] + NADP+ <=> trans-Oct-2-enoyl-[acp] + NADPH + H+ (R04959, EC 1.3.1.10). Catalysed by enoyl-[acyl-carrier protein] reductase I: K788_0003723, K788_0005180.
(13) Octanoyl-[acp] + Malonyl-[acyl-carrier protein] <=> 3-Oxodecanoyl-[acp]. Octanoyl-[acp] + Malonyl-[acyl-carrier protein] <=> 3-Oxodecanoyl-[acp] + CO2 + Acyl-carrier protein (R04960, EC 2.3.1.179, 2.3.1.41). Catalysed by 3-oxoacyl-[acyl-carrier-protein] synthase I: K788_0003335, K788_0003339; 3-oxoacyl-[acyl-carrier-protein] synthase II: K788_0003338, K788_0005547.
(14) 3-Oxodecanoyl-[acp] <=> (3R)-3-Hydroxydecanoyl-[acyl-carrier protein]. (3R)-3-Hydroxydecanoyl-[acyl-carrier protein] + NADP+ <=> 3-Oxodecanoyl-[acp] + NADPH (R04534, EC 1.1.1.100). Catalysed by 3-oxoacyl-[acyl-carrier protein] reductase: K788_0000479, K788_0000546, K788_00010750, K788_0001178, K788_0001845, K788_0002095, K788_0002121, K788_0002154, K788_0002439, K788_0002846, K788_0003337, K788_0003936, K788_0003980, K788_0003981, K788_0004326, K788_0005545, K788_0005936, K788_0006539, K788_0006658.
(15) (3R)-3-Hydroxydecanoyl-[acyl-carrier protein] <=> trans-Dec-2-enoyl-[acp]. (3R)-3-Hydroxydecanoyl-[acyl-carrier protein] <=> trans-Dec-2-enoyl-[acp] + H2O (R04535, EC 4.2.1.59). Catalysed by 3-hydroxyacyl-[acyl-carrier-protein] dehydratase: K788_0003788.
(16) trans-Dec-2-enoyl-[acp] <=> Decanoyl-[acp]. Decanoyl-[acp] + NAD+ <=> trans-Dec-2-enoyl-[acp] + NADH + H+ (R04961, EC 1.3.1.9). Catalysed by enoyl-[acyl-carrier protein] reductase I: K788_0003723, K788_0005180; enoyl-[acyl-carrier protein] reductase II: K788_0006080. Alternatively: Decanoyl-[acp] + NADP+ <=> trans-Dec-2-enoyl-[acp] + NADPH + H+ (R04962, EC 1.3.1.10). Catalysed by enoyl-[acyl-carrier protein] reductase I: K788_0003723, K788_0005180.
(17) Decanoyl-[acp] + Malonyl-[acyl-carrier protein] <=> 3-Oxododecanoyl-[acp]. Decanoyl-[acp] + Malonyl-[acyl-carrier protein] <=> 3-Oxododecanoyl-[acp] + CO2 + Acyl-carrier protein (R04963, EC 2.3.1.179, 2.3.1.41). Catalysed by 3-oxoacyl-[acyl-carrier-protein] synthase I: K788_0003335, K788_0003339; 3-oxoacyl-[acyl-carrier-protein] synthase II: K788_0003338, K788_0005547.
(18) 3-Oxododecanoyl-[acp] <=> (3R)-3-Hydroxydodecanoyl-[acyl-carrier protein]. (3R)-3-Hydroxydodecanoyl-[acyl-carrier protein] + NADP+ <=> 3-Oxododecanoyl-[acp] + NADPH + H+ (R04964, EC 1.1.1.100). Catalysed by 3-oxoacyl-[acyl-carrier protein] reductase: K788_0000479, K788_0000546, K788_00010750, K788_0001178, K788_0001845, K788_0002095, K788_0002121, K788_0002154, K788_0002439, K788_0002846, K788_0003337, K788_0003936, K788_0003980, K788_0003981, K788_0004326, K788_0005545, K788_0005936, K788_0006539, K788_0006658.
(19) (3R)-3-Hydroxydodecanoyl-[acyl-carrier protein] <=> trans-Dodec-2-enoyl-[acp]. (3R)-3-Hydroxydodecanoyl-[acyl-carrier protein] <=> trans-Dodec-2-enoyl-[acp] + H2O (R04965, EC 4.2.1.59). Catalysed by 3-hydroxyacyl-[acyl-carrier-protein] dehydratase: K788_0003788.
(20) trans-Dodec-2-enoyl-[acp] <=> Dodecanoyl-[acyl-carrier protein]. Dodecanoyl-[acyl-carrier protein] + NAD+ <=> trans-Dodec-2-enoyl-[acp] + NADH + H+ (R04724, EC 1.3.1.9). Catalysed by enoyl-[acyl-carrier protein] reductase I: K788_0003723, K788_0005180; enoyl-[acyl-carrier protein] reductase II: K788_0006080. Alternatively: Dodecanoyl-[acyl-carrier protein] + NADP+ <=> trans-Dodec-2-enoyl-[acp] + NADPH + H+ (R04725, EC 1.3.1.10). Catalysed by enoyl-[acyl-carrier protein] reductase I: K788_0003723, K788_0005180.
(21) Dodecanoyl-[acyl-carrier protein] + Malonyl-[acyl-carrier protein] <=> 3-Oxotetradecanoyl-[acp]. Dodecanoyl-[acyl-carrier protein] + Malonyl-[acyl-carrier protein] <=> 3-Oxotetradecanoyl-[acp] + CO2 + Acyl-carrier protein (R04726, EC 2.3.1.179, 2.3.1.41). Catalysed by 3-oxoacyl-[acyl-carrier-protein] synthase I: K788_0003335, K788_0003339; 3-oxoacyl-[acyl-carrier-protein] synthase II: K788_0003338, K788_0005547.
(22) 3-Oxotetradecanoyl-[acp] <=> (3R)-3-Hydroxytetradecanoyl-[acyl-carrier protein]. (3R)-3-Hydroxytetradecanoyl-[acyl-carrier protein] + NADP+ <=> 3-Oxotetradecanoyl-[acp] + NADPH + H+ (R04566, EC 1.1.1.100). Catalysed by 3-oxoacyl-[acyl-carrier protein] reductase: K788_0000479, K788_0000546, K788_00010750, K788_0001178, K788_0001845, K788_0002095, K788_0002121, K788_0002154, K788_0002439, K788_0002846, K788_0003337, K788_0003936, K788_0003980, K788_0003981, K788_0004326, K788_0005545, K788_0005936, K788_0006539, K788_0006658.
(23) (3R)-3-Hydroxytetradecanoyl-[acyl-carrier protein] <=> trans-Tetradec-2-enoyl-[acp]. (3R)-3-Hydroxytetradecanoyl-[acyl-carrier protein] <=> trans-Tetradec-2-enoyl-[acp] + H2O (R04568, EC 4.2.1.59). Catalysed by 3-hydroxyacyl-[acyl-carrier-protein] dehydratase: K788_0003788.
(24) trans-Tetradec-2-enoyl-[acp] <=> Tetradecanoyl-[acp]. Tetradecanoyl-[acp] + NAD+ <=> trans-Tetradec-2-enoyl-[acp] + NADH + H+ (R04966, EC 1.3.1.9). Catalysed by enoyl-[acyl-carrier protein] reductase I: K788_0003723, K788_0005180; enoyl-[acyl-carrier protein] reductase II: K788_0006080. Alternatively: Tetradecanoyl-[acp] + NADP+ <=> trans-Tetradec-2-enoyl-[acp] + NADPH + H+ (R04967, EC 1.3.1.10). Catalysed by enoyl-[acyl-carrier protein] reductase I: K788_0003723, K788_0005180.
(25) Tetradecanoyl-[acp] + Malonyl-[acyl-carrier protein] <=> 3-Oxohexadecanoyl-[acp]. Tetradecanoyl-[acp] + Malonyl-[acyl-carrier protein] <=> 3-Oxohexadecanoyl-[acp] + CO2 + Acyl-carrier protein (R04968, EC 2.3.1.179, 2.3.1.41). Catalysed by 3-oxoacyl-[acyl-carrier-protein] synthase I: K788_0003335, K788_0003339; 3-oxoacyl-[acyl-carrier-protein] synthase II: K788_0003338, K788_0005547.
(26) 3-Oxohexadecanoyl-[acp] <=> (3R)-3-Hydroxypalmitoyl-[acyl-carrier protein]. (3R)-3-Hydroxypalmitoyl-[acyl-carrier protein] + NADP+ <=> 3-Oxohexadecanoyl-[acp] + NADPH + H+ (R04543, EC 1.1.1.100). Catalysed by 3-oxoacyl-[acyl-carrier protein] reductase: K788_0000479, K788_0000546, K788_00010750, K788_0001178, K788_0001845, K788_0002095, K788_0002121, K788_0002154, K788_0002439, K788_0002846, K788_0003337, K788_0003936, K788_0003980, K788_0003981, K788_0004326, K788_0005545, K788_0005936, K788_0006539, K788_0006658.
(27) (3R)-3-Hydroxypalmitoyl-[acyl-carrier protein] <=> trans-Hexadec-2-enoyl-[acp]. (3R)-3-Hydroxypalmitoyl-[acyl-carrier protein] <=> trans-Hexadec-2-enoyl-[acp] + H2O (R04544, EC 4.2.1.59). Catalysed by 3-hydroxyacyl-[acyl-carrier-protein] dehydratase: K788_0003788.
(28) trans-Hexadec-2-enoyl-[acp] <=> Hexadecanoyl-[acp]. Hexadecanoyl-[acp] + NAD+ <=> trans-Hexadec-2-enoyl-[acp] + NADH + H+ (R04969, EC 1.3.1.9). Catalysed by enoyl-[acyl-carrier protein] reductase I: K788_0003723, K788_0005180; enoyl-[acyl-carrier protein] reductase II: K788_0006080. Alternatively: Hexadecanoyl-[acp] + NADP+ <=> trans-Hexadec-2-enoyl-[acp] + NADPH + H+ (R04970, EC 1.3.1.10). Catalysed by enoyl-[acyl-carrier protein] reductase I: K788_0003723, K788_0005180.

beta-Oxidation (module M00087, complete in this genome):
(1) Palmitoyl-CoA <=> trans-Hexadec-2-enoyl-CoA. Palmitoyl-CoA + FAD <=> trans-Hexadec-2-enoyl-CoA + FADH2 (R01279, EC 1.3.8.7, 1.3.8.8, 1.3.99.-). Catalysed by acyl-CoA dehydrogenase: K788_0001055, K788_0001675, K788_0007648, K788_0008203, K788_0008307; long-chain-acyl-CoA dehydrogenase: K788_0005932; acyl-CoA dehydrogenase: K788_0002440.
(2) trans-Hexadec-2-enoyl-CoA <=> (S)-3-Hydroxyhexadecanoyl-CoA. (S)-3-Hydroxyhexadecanoyl-CoA <=> trans-Hexadec-2-enoyl-CoA + H2O (R04738, EC 4.2.1.17). Catalysed by enoyl-CoA hydratase: K788_0002681.
(3) (S)-3-Hydroxyhexadecanoyl-CoA <=> 3-Oxopalmitoyl-CoA. (S)-3-Hydroxyhexadecanoyl-CoA + NAD+ <=> 3-Oxopalmitoyl-CoA + NADH + H+ (R04737, EC 1.1.1.35). Catalysed by 3-hydroxyacyl-CoA dehydrogenase: K788_0001782, K788_0004449, K788_0008385.
(4) 3-Oxopalmitoyl-CoA <=> Tetradecanoyl-CoA + Acetyl-CoA. Tetradecanoyl-CoA + Acetyl-CoA <=> CoA + 3-Oxopalmitoyl-CoA (R03991, EC 2.3.1.16). Catalysed by acetyl-CoA acyltransferase: K788_0001075, K788_0008384.
(5) Tetradecanoyl-CoA <=> trans-Tetradec-2-enoyl-CoA. Tetradecanoyl-CoA + FAD <=> trans-Tetradec-2-enoyl-CoA + FADH2 (R03990, EC 1.3.8.7, 1.3.8.8, 1.3.99.-). Catalysed by acyl-CoA dehydrogenase: K788_0001055, K788_0001675, K788_0007648, K788_0008203, K788_0008307; long-chain-acyl-CoA dehydrogenase: K788_0005932; acyl-CoA dehydrogenase: K788_0002440.
(6) trans-Tetradec-2-enoyl-CoA <=> (S)-3-Hydroxytetradecanoyl-CoA. (S)-3-Hydroxytetradecanoyl-CoA <=> trans-Tetradec-2-enoyl-CoA + H2O (R04740, EC 4.2.1.17). Catalysed by enoyl-CoA hydratase: K788_0002681.
(7) (S)-3-Hydroxytetradecanoyl-CoA <=> 3-Oxotetradecanoyl-CoA. (S)-3-Hydroxytetradecanoyl-CoA + NAD+ <=> 3-Oxotetradecanoyl-CoA + NADH (R04739, EC 1.1.1.35). Catalysed by 3-hydroxyacyl-CoA dehydrogenase: K788_0001782, K788_0004449, K788_0008385.
(8) 3-Oxotetradecanoyl-CoA <=> Lauroyl-CoA + Acetyl-CoA. Lauroyl-CoA + Acetyl-CoA <=> CoA + 3-Oxotetradecanoyl-CoA (R03858, EC 2.3.1.16). Catalysed by acetyl-CoA acyltransferase: K788_0001075, K788_0008384.
(9) Lauroyl-CoA <=> 2-trans-Dodecenoyl-CoA. Lauroyl-CoA + FAD <=> 2-trans-Dodecenoyl-CoA + FADH2 (R03857, EC 1.3.8.7, 1.3.8.8, 1.3.99.-). Catalysed by acyl-CoA dehydrogenase: K788_0001055, K788_0001675, K788_0007648, K788_0008203, K788_0008307; long-chain-acyl-CoA dehydrogenase: K788_0005932; acyl-CoA dehydrogenase: K788_0002440.
(10) 2-trans-Dodecenoyl-CoA <=> (S)-3-Hydroxydodecanoyl-CoA. (S)-3-Hydroxydodecanoyl-CoA <=> 2-trans-Dodecenoyl-CoA + H2O (R04170, EC 4.2.1.17). Catalysed by enoyl-CoA hydratase: K788_0002681.
(11) (S)-3-Hydroxydodecanoyl-CoA <=> 3-Oxododecanoyl-CoA. (S)-3-Hydroxydodecanoyl-CoA + NAD+ <=> 3-Oxododecanoyl-CoA + NADH + H+ (R04741, EC 1.1.1.35). Catalysed by 3-hydroxyacyl-CoA dehydrogenase: K788_0001782, K788_0004449, K788_0008385.
(12) 3-Oxododecanoyl-CoA <=> Decanoyl-CoA + Acetyl-CoA. Decanoyl-CoA + Acetyl-CoA <=> CoA + 3-Oxododecanoyl-CoA (R04742, EC 2.3.1.16). Catalysed by acetyl-CoA acyltransferase: K788_0001075, K788_0008384.
(13) Decanoyl-CoA <=> trans-Dec-2-enoyl-CoA. Decanoyl-CoA + FAD <=> trans-Dec-2-enoyl-CoA + FADH2 (R04754, EC 1.3.8.7, 1.3.8.8, 1.3.99.-). Catalysed by acyl-CoA dehydrogenase: K788_0001055, K788_0001675, K788_0007648, K788_0008203, K788_0008307; long-chain-acyl-CoA dehydrogenase: K788_0005932; acyl-CoA dehydrogenase: K788_0002440.
(14) trans-Dec-2-enoyl-CoA <=> (S)-Hydroxydecanoyl-CoA. (S)-Hydroxydecanoyl-CoA <=> trans-Dec-2-enoyl-CoA + H2O (R04744, EC 4.2.1.17). Catalysed by enoyl-CoA hydratase: K788_0002681.
(15) (S)-Hydroxydecanoyl-CoA <=> 3-Oxodecanoyl-CoA. (S)-Hydroxydecanoyl-CoA + NAD+ <=> 3-Oxodecanoyl-CoA + NADH + H+ (R04743, EC 1.1.1.35). Catalysed by 3-hydroxyacyl-CoA dehydrogenase: K788_0001782, K788_0004449, K788_0008385.
(16) 3-Oxodecanoyl-CoA <=> Octanoyl-CoA + Acetyl-CoA. Octanoyl-CoA + Acetyl-CoA <=> CoA + 3-Oxodecanoyl-CoA (R03778, EC 2.3.1.16). Catalysed by acetyl-CoA acyltransferase: K788_0001075, K788_0008384.
(17) Octanoyl-CoA <=> trans-Oct-2-enoyl-CoA. Octanoyl-CoA + FAD <=> trans-Oct-2-enoyl-CoA + FADH2 (R03777, EC 1.3.8.7, 1.3.8.8, 1.3.99.-). Catalysed by acyl-CoA dehydrogenase: K788_0001055, K788_0001675, K788_0007648, K788_0008203, K788_0008307; long-chain-acyl-CoA dehydrogenase: K788_0005932; acyl-CoA dehydrogenase: K788_0002440.
(18) trans-Oct-2-enoyl-CoA <=> (S)-3-Hydroxyoctanoyl-CoA. (S)-3-Hydroxyoctanoyl-CoA <=> trans-Oct-2-enoyl-CoA + H2O (R04746, EC 4.2.1.17). Catalysed by enoyl-CoA hydratase: K788_0002681.
(19) (S)-3-Hydroxyoctanoyl-CoA <=> 3-Oxooctanoyl-CoA. (S)-3-Hydroxyoctanoyl-CoA + NAD+ <=> 3-Oxooctanoyl-CoA + NADH + H+ (R04745, EC 1.1.1.35). Catalysed by 3-hydroxyacyl-CoA dehydrogenase: K788_0001782, K788_0004449, K788_0008385.
(20) 3-Oxooctanoyl-CoA <=> Hexanoyl-CoA + Acetyl-CoA. Hexanoyl-CoA + Acetyl-CoA <=> CoA + 3-Oxooctanoyl-CoA (R04747, EC 2.3.1.16). Catalysed by acetyl-CoA acyltransferase: K788_0001075, K788_0008384.
(21) Hexanoyl-CoA <=> trans-Hex-2-enoyl-CoA. Hexanoyl-CoA + FAD <=> trans-Hex-2-enoyl-CoA + FADH2 (R04751, EC 1.3.8.1, 1.3.8.7, 1.3.8.8, 1.3.99.-). Catalysed by butyryl-CoA dehydrogenase: K788_0004146; acyl-CoA dehydrogenase: K788_0001055, K788_0001675, K788_0007648, K788_0008203, K788_0008307; long-chain-acyl-CoA dehydrogenase: K788_0005932; acyl-CoA dehydrogenase: K788_0002440.
(22) trans-Hex-2-enoyl-CoA <=> (S)-Hydroxyhexanoyl-CoA. (S)-Hydroxyhexanoyl-CoA <=> trans-Hex-2-enoyl-CoA + H2O (R04749, EC 4.2.1.17). Catalysed by enoyl-CoA hydratase: K788_0002681.
(23) (S)-Hydroxyhexanoyl-CoA <=> 3-Oxohexanoyl-CoA. (S)-Hydroxyhexanoyl-CoA + NAD+ <=> 3-Oxohexanoyl-CoA + NADH + H+ (R04748, EC 1.1.1.35). Catalysed by 3-hydroxyacyl-CoA dehydrogenase: K788_0001782, K788_0004449, K788_0008385.
(24) 3-Oxohexanoyl-CoA <=> Butanoyl-CoA + Acetyl-CoA. Acetyl-CoA + Butanoyl-CoA <=> CoA + 3-Oxohexanoyl-CoA (R01177, EC 2.3.1.16, 2.3.1.9). Catalysed by acetyl-CoA C-acetyltransferase: K788_00022560, K788_0002436, K788_0004144, K788_0007971, K788_0007977, K788_0008145; acetyl-CoA acyltransferase: K788_0001075, K788_0008384.
(25) Butanoyl-CoA <=> Crotonoyl-CoA. Butanoyl-CoA + FAD <=> FADH2 + Crotonoyl-CoA (R01175, EC 1.3.8.1, 1.3.8.7, 1.3.99.-). Catalysed by butyryl-CoA dehydrogenase: K788_0004146; acyl-CoA dehydrogenase: K788_0001055, K788_0001675, K788_0007648, K788_0008203, K788_0008307; acyl-CoA dehydrogenase: K788_0002440.
(26) Crotonoyl-CoA <=> (S)-3-Hydroxybutanoyl-CoA. (S)-3-Hydroxybutanoyl-CoA <=> Crotonoyl-CoA + H2O (R03026, EC 4.2.1.150, 4.2.1.17). Catalysed by enoyl-CoA hydratase: K788_0002681; short-chain-enoyl-CoA hydratase: K788_0000472, K788_0004199.
(27) (S)-3-Hydroxybutanoyl-CoA <=> Acetoacetyl-CoA. (S)-3-Hydroxybutanoyl-CoA + NAD+ <=> Acetoacetyl-CoA + NADH + H+ (R01975, EC 1.1.1.35). Catalysed by 3-hydroxyacyl-CoA dehydrogenase: K788_0001782, K788_0004449, K788_0008385.
(28) Acetoacetyl-CoA <=> Acetyl-CoA. 2 Acetyl-CoA <=> CoA + Acetoacetyl-CoA (R00238, EC 2.3.1.16, 2.3.1.9). Catalysed by acetyl-CoA C-acetyltransferase: K788_00022560, K788_0002436, K788_0004144, K788_0007971, K788_0007977, K788_0008145; acetyl-CoA acyltransferase: K788_0001075, K788_0008384.

Reductive pentose phosphate cycle (Calvin cycle) (module M00165, complete in this genome):
(1) CO2 + D-Ribulose 1,5-bisphosphate <=> 3-Phospho-D-glycerate. D-Ribulose 1,5-bisphosphate + CO2 + H2O <=> 2 3-Phospho-D-glycerate (R00024, EC 4.1.1.39). Catalysed by ribulose-bisphosphate carboxylase large chain: K788_0007391; ribulose-bisphosphate carboxylase small chain: K788_0007390.
(2) 3-Phospho-D-glycerate <=> 3-Phospho-D-glyceroyl phosphate. ATP + 3-Phospho-D-glycerate <=> ADP + 3-Phospho-D-glyceroyl phosphate (R01512, EC 2.7.2.3). Catalysed by phosphoglycerate kinase: K788_0006732.
(3) 3-Phospho-D-glyceroyl phosphate <=> D-Glyceraldehyde 3-phosphate. D-Glyceraldehyde 3-phosphate + Orthophosphate + NAD+ <=> 3-Phospho-D-glyceroyl phosphate + NADH + H+ (R01061, EC 1.2.1.12). Catalysed by glyceraldehyde 3-phosphate dehydrogenase (phosphorylating): K788_0006895.
(4) D-Glyceraldehyde 3-phosphate <=> Glycerone phosphate (R01015, EC 5.3.1.1). Catalysed by triosephosphate isomerase (TIM): K788_0008178.
(5) D-Glyceraldehyde 3-phosphate + Glycerone phosphate <=> D-Fructose 1,6-bisphosphate. D-Fructose 1,6-bisphosphate <=> Glycerone phosphate + D-Glyceraldehyde 3-phosphate (R01068, EC 4.1.2.13). Catalysed by fructose-bisphosphate aldolase, class I: K788_0004630; fructose-bisphosphate aldolase, class II: K788_0006730.
(6) D-Fructose 1,6-bisphosphate <=> D-Fructose 6-phosphate. D-Fructose 1,6-bisphosphate + H2O <=> D-Fructose 6-phosphate + Orthophosphate (R00762, EC 3.1.3.11). Catalysed by fructose-1,6-bisphosphatase I / sedoheptulose-1,7-bisphosphatase: K788_0001551, K788_0007388; fructose-1,6-bisphosphatase I: K788_0003316.
(7) D-Fructose 6-phosphate + D-Glyceraldehyde 3-phosphate <=> D-Erythrose 4-phosphate + D-Xylulose 5-phosphate (R01067, EC 2.2.1.1). Catalysed by transketolase: K788_0002125, K788_0002126, K788_0006894.
(8) D-Erythrose 4-phosphate + Glycerone phosphate <=> Sedoheptulose 1,7-bisphosphate. Sedoheptulose 1,7-bisphosphate <=> Glycerone phosphate + D-Erythrose 4-phosphate (R01829, EC 4.1.2.13). Catalysed by fructose-bisphosphate aldolase, class I: K788_0004630; fructose-bisphosphate aldolase, class II: K788_0006730.
(9) From the product of step 7: D-Erythrose 4-phosphate + D-Fructose 6-phosphate <=> Sedoheptulose 7-phosphate + D-Glyceraldehyde 3-phosphate. Sedoheptulose 7-phosphate + D-Glyceraldehyde 3-phosphate <=> D-Erythrose 4-phosphate + D-Fructose 6-phosphate (R08575, EC 2.2.1.2). Catalysed by transaldolase: K788_0006610.
(10) From the product of step 8: Sedoheptulose 1,7-bisphosphate <=> Sedoheptulose 7-phosphate. Sedoheptulose 1,7-bisphosphate + H2O <=> Sedoheptulose 7-phosphate + Orthophosphate (R01845, EC 3.1.3.11, 3.1.3.37). Catalysed by fructose-1,6-bisphosphatase I / sedoheptulose-1,7-bisphosphatase: K788_0001551, K788_0007388.
(11) Sedoheptulose 7-phosphate + D-Glyceraldehyde 3-phosphate <=> D-Ribose 5-phosphate + D-Xylulose 5-phosphate (R01641, EC 2.2.1.1). Catalysed by transketolase: K788_0002125, K788_0002126, K788_0006894.
(12) D-Ribose 5-phosphate <=> D-Ribulose 5-phosphate (R01056, EC 5.3.1.6). Catalysed by ribose 5-phosphate isomerase A: K788_0002449.
(13) From the product of step 11: D-Xylulose 5-phosphate <=> D-Ribulose 5-phosphate. D-Ribulose 5-phosphate <=> D-Xylulose 5-phosphate (R01529, EC 5.1.3.1). Catalysed by ribulose-phosphate 3-epimerase: K788_0002671.
(14) D-Ribulose 5-phosphate <=> D-Ribulose 1,5-bisphosphate. ATP + D-Ribulose 5-phosphate <=> ADP + D-Ribulose 1,5-bisphosphate (R01523, EC 2.7.1.19). Catalysed by phosphoribulokinase: K788_0001550, K788_0007387.

Citrate cycle (TCA cycle, Krebs cycle) (module M00009, complete in this genome):
(1) Acetyl-CoA + Oxaloacetate <=> Citrate. Citrate + CoA <=> Acetyl-CoA + H2O + Oxaloacetate (R00351, EC 2.3.3.1, 2.3.3.5). Catalysed by citrate synthase: K788_0001960, K788_0002072, K788_0003040, K788_0005914; 2-methylcitrate synthase: K788_0000946, K788_0005067.
(2) Citrate <=> Isocitrate. Citrate <=> cis-Aconitate + H2O (R01325, EC 4.2.1.3). Catalysed by aconitate hydratase: K788_0000943; aconitate hydratase 2 / 2-methylisocitrate dehydratase: K788_0006079. Then: Isocitrate <=> cis-Aconitate + H2O (R01900, EC 4.2.1.3). Catalysed by aconitate hydratase: K788_0000943; aconitate hydratase 2 / 2-methylisocitrate dehydratase: K788_0006079. Alternatively: Citrate <=> Isocitrate (R01324, EC 4.2.1.3). Catalysed by aconitate hydratase: K788_0000943; aconitate hydratase 2 / 2-methylisocitrate dehydratase: K788_0006079.
(3) Isocitrate <=> 2-Oxoglutarate. Isocitrate + NADP+ <=> Oxalosuccinate + NADPH + H+ (R01899, EC 1.1.1.42). Catalysed by isocitrate dehydrogenase: K788_0003188, K788_0005896. Then: Oxalosuccinate <=> 2-Oxoglutarate + CO2 (R00268, EC 1.1.1.42). Catalysed by isocitrate dehydrogenase: K788_0003188, K788_0005896. Alternatively: Isocitrate + NADP+ <=> 2-Oxoglutarate + CO2 + NADPH + H+ (R00267, EC 1.1.1.42). Catalysed by isocitrate dehydrogenase: K788_0003188, K788_0005896.
(4) 2-Oxoglutarate + Enzyme N6-(lipoyl)lysine => [Dihydrolipoyllysine-residue succinyltransferase] S-succinyldihydrolipoyllysine. 2-Oxoglutarate + Thiamin diphosphate <=> 3-Carboxy-1-hydroxypropyl-ThPP + CO2 (R00621, EC 1.2.4.2). Catalysed by 2-oxoglutarate dehydrogenase E1 component: K788_0002415, K788_0005998. Then: 3-Carboxy-1-hydroxypropyl-ThPP + Enzyme N6-(lipoyl)lysine <=> [Dihydrolipoyllysine-residue succinyltransferase] S-succinyldihydrolipoyllysine + Thiamin diphosphate (R03316, EC 1.2.4.2). Catalysed by 2-oxoglutarate dehydrogenase E1 component: K788_0002415, K788_0005998. Alternatively: 2-Oxoglutarate + Enzyme N6-(lipoyl)lysine <=> [Dihydrolipoyllysine-residue succinyltransferase] S-succinyldihydrolipoyllysine + CO2 (R01700, EC 1.2.4.2). Catalysed by 2-oxoglutarate dehydrogenase E1 component: K788_0002415, K788_0005998.
(5) [Dihydrolipoyllysine-residue succinyltransferase] S-succinyldihydrolipoyllysine => Succinyl-CoA + Enzyme N6-(dihydrolipoyl)lysine. Succinyl-CoA + Enzyme N6-(dihydrolipoyl)lysine <=> CoA + [Dihydrolipoyllysine-residue succinyltransferase] S-succinyldihydrolipoyllysine (R02570, EC 2.3.1.61). Catalysed by 2-oxoglutarate dehydrogenase E2 component (dihydrolipoamide succinyltransferase): K788_0002416.
(6) Enzyme N6-(dihydrolipoyl)lysine <=> Enzyme N6-(lipoyl)lysine. Enzyme N6-(dihydrolipoyl)lysine + NAD+ <=> Enzyme N6-(lipoyl)lysine + NADH + H+ (R07618, EC 1.8.1.4). Catalysed by dihydrolipoyl dehydrogenase: K788_0002417, K788_0002812, K788_0007470.
(7) Succinyl-CoA <=> Succinate. ATP + Succinate + CoA <=> ADP + Orthophosphate + Succinyl-CoA (R00405, EC 6.2.1.5). Catalysed by succinyl-CoA synthetase alpha subunit: K788_0005302, K788_0006747; succinyl-CoA synthetase beta subunit: K788_0005303, K788_0006748. Alternatively: Succinyl-CoA + Acetate <=> Acetyl-CoA + Succinate (R10343, EC 2.8.3.18). Catalysed by succinyl-CoA:acetate CoA-transferase: K788_0008530.
(8) Succinate <=> Fumarate. Quinone + Succinate <=> Hydroquinone + Fumarate (R02164, EC 1.3.5.1). Catalysed by succinate dehydrogenase flavoprotein subunit: K788_0000953, K788_0002052; succinate dehydrogenase iron-sulfur subunit: K788_0000954, K788_0002053; succinate dehydrogenase cytochrome b subunit: K788_0000951, K788_0002050; succinate dehydrogenase membrane anchor subunit: K788_0000952, K788_0002051.
(9) Fumarate <=> (S)-Malate. (S)-Malate <=> Fumarate + H2O (R01082, EC 4.2.1.2). Catalysed by fumarate hydratase, class I: K788_0002226; fumarate hydratase, class II: K788_0001358, K788_0003436.
(10) (S)-Malate <=> Oxaloacetate. (S)-Malate + NAD+ <=> Oxaloacetate + NADH + H+ (R00342, EC 1.1.1.37). Catalysed by malate dehydrogenase: K788_0000949.

Tetrahydrofolate biosynthesis, GTP => THF (module M00126, complete in this genome):
(1) GTP <=> Formamidopyrimidine nucleoside triphosphate. GTP + H2O <=> Formamidopyrimidine nucleoside triphosphate (R00428, EC 3.5.4.16). Catalysed by GTP cyclohydrolase IA: K788_0007691; GTP cyclohydrolase IB: K788_0000377.
(2) Formamidopyrimidine nucleoside triphosphate <=> 2,5-Diaminopyrimidine nucleoside triphosphate. Formamidopyrimidine nucleoside triphosphate + H2O <=> 2,5-Diaminopyrimidine nucleoside triphosphate + Formate (R05046, EC 3.5.4.16). Catalysed by GTP cyclohydrolase IA: K788_0007691; GTP cyclohydrolase IB: K788_0000377.
(3) 2,5-Diaminopyrimidine nucleoside triphosphate <=> 2,5-Diamino-6-(5'-triphosphoryl-3',4'-trihydroxy-2'-oxopentyl)-amino-4-oxopyrimidine (R05048, EC 3.5.4.16). Catalysed by GTP cyclohydrolase IA: K788_0007691; GTP cyclohydrolase IB: K788_0000377.
(4) 2,5-Diamino-6-(5'-triphosphoryl-3',4'-trihydroxy-2'-oxopentyl)-amino-4-oxopyrimidine <=> 7,8-Dihydroneopterin 3'-triphosphate. 7,8-Dihydroneopterin 3'-triphosphate + H2O <=> 2,5-Diamino-6-(5'-triphosphoryl-3',4'-trihydroxy-2'-oxopentyl)-amino-4-oxopyrimidine (R04639, EC 3.5.4.16). Catalysed by GTP cyclohydrolase IA: K788_0007691; GTP cyclohydrolase IB: K788_0000377.
(5) 7,8-Dihydroneopterin 3'-triphosphate <=> Dihydroneopterin phosphate. 7,8-Dihydroneopterin 3'-triphosphate + H2O <=> Dihydroneopterin phosphate + Diphosphate (R04638, EC 3.6.1.67). Catalysed by dihydroneopterin triphosphate diphosphatase: K788_0008389.
(6) Dihydroneopterin phosphate <=> 7,8-Dihydroneopterin. Reaction R04621. No gene is listed for this step.
(7) 7,8-Dihydroneopterin <=> 6-(Hydroxymethyl)-7,8-dihydropterin. 7,8-Dihydroneopterin <=> Glycolaldehyde + 6-(Hydroxymethyl)-7,8-dihydropterin (R03504, EC 4.1.2.25). Catalysed by 7,8-dihydroneopterin aldolase/epimerase/oxygenase: K788_0001559, K788_0007187, K788_0008485, K788_0008562.
(8) 6-(Hydroxymethyl)-7,8-dihydropterin <=> 6-Hydroxymethyl-7,8-dihydropterin diphosphate. ATP + 6-(Hydroxymethyl)-7,8-dihydropterin <=> AMP + 6-Hydroxymethyl-7,8-dihydropterin diphosphate (R03503, EC 2.7.6.3). Catalysed by 2-amino-4-hydroxy-6-hydroxymethyldihydropteridine diphosphokinase: K788_0004867.
(9) From the product of step 7: 6-(Hydroxymethyl)-7,8-dihydropterin <=> Dihydropteroate. 6-(Hydroxymethyl)-7,8-dihydropterin + 4-Aminobenzoate <=> Dihydropteroate + H2O (R03066, EC 2.5.1.15). Catalysed by dihydropteroate synthase: K788_0005596.
(10) From the product of step 8: 6-Hydroxymethyl-7,8-dihydropterin diphosphate <=> Dihydropteroate. 6-Hydroxymethyl-7,8-dihydropterin diphosphate + 4-Aminobenzoate <=> Diphosphate + Dihydropteroate (R03067, EC 2.5.1.15). Catalysed by dihydropteroate synthase: K788_0005596.
(11) Dihydropteroate <=> Dihydrofolate. ATP + Dihydropteroate + L-Glutamate <=> ADP + Orthophosphate + Dihydrofolate (R02237, EC 6.3.2.12, 6.3.2.17). Catalysed by dihydrofolate synthase / folylpolyglutamate synthase: K788_0000970.
(12) Dihydrofolate <=> Tetrahydrofolate. Tetrahydrofolate + NAD+ <=> Dihydrofolate + NADH + H+ (R00936, EC 1.5.1.3). Catalysed by dihydrofolate reductase: K788_0003418. Alternatively: Tetrahydrofolate + NADP+ <=> Dihydrofolate + NADPH + H+ (R00939, EC 1.5.1.3). Catalysed by dihydrofolate reductase: K788_0003418.

De novo purine biosynthesis, PRPP + glutamine => IMP (module M00048, complete in this genome):
(1) 5-Phospho-alpha-D-ribose 1-diphosphate + L-Glutamine <=> 5-Phosphoribosylamine. 5-Phosphoribosylamine + Diphosphate + L-Glutamate <=> L-Glutamine + 5-Phospho-alpha-D-ribose 1-diphosphate + H2O (R01072, EC 2.4.2.14). Catalysed by amidophosphoribosyltransferase: K788_0000973.
